One subsystem of SGB_006 (petemeng/metagenomics-best-practices), a genome-scale metabolic model of an organism or community that the file does not name: 7 reactions and 7 genes.

reaction | equation | compartment | EC | gene rule | PMID
fumarate reductase | Fumarate + Menaquinol 8 => Succinate + Menaquinone 8 | cytosol | 1.3.5.1 | SGB_006__k141_1187_10 or SGB_006__k141_39659_10 or SGB_006__k141_39659_9 or SGB_006__k141_45674_4 or SGB_006__k141_49845_2 or SGB_006__k141_54626_13 or SGB_006__k141_8502_6 | -
fumarate reductase complex (i.e. FRD, involved in anaerobic respiration, repressed in aerobic respiration) | Succinate + Ubiquinone-8 => Fumarate + Ubiquinol-8 | cytosol | 1.3.5.1 | SGB_006__k141_1187_10 or SGB_006__k141_39659_10 or SGB_006__k141_39659_9 or SGB_006__k141_45674_4 or SGB_006__k141_49845_2 or SGB_006__k141_54626_13 or SGB_006__k141_8502_6 | -
fumarate reductase | Fumarate + 2-Demethylmenaquinol 8 => Succinate + 2-Demethylmenaquinone 8 | cytosol | 1.3.5.1 | SGB_006__k141_1187_10 or SGB_006__k141_39659_10 or SGB_006__k141_39659_9 or SGB_006__k141_45674_4 or SGB_006__k141_49845_2 or SGB_006__k141_54626_13 or SGB_006__k141_8502_6 | -
Succinic dehydrogenase | Succinate + Ubiquinone-6 => Fumarate + Ubiquinol-6 | cytosol | 1.3.5.1 | SGB_006__k141_1187_10 or SGB_006__k141_39659_10 or SGB_006__k141_39659_9 or SGB_006__k141_45674_4 or SGB_006__k141_49845_2 or SGB_006__k141_54626_13 or SGB_006__k141_8502_6 | -
fumarate reductase | Fumarate + Menaquinol6 => Succinate + Menaquinone6 | cytosol | 1.3.5.1 | SGB_006__k141_1187_10 or SGB_006__k141_39659_10 or SGB_006__k141_39659_9 or SGB_006__k141_45674_4 or SGB_006__k141_49845_2 or SGB_006__k141_54626_13 or SGB_006__k141_8502_6 | -
succinate dehydrogenase (menaquinol 7:0 proton) | Fumarate [cytosol] + mql7 [extracellular space] <=> Succinate [cytosol] + Menaquinone 7 [extracellular space] | several | 1.3.5.1 | SGB_006__k141_1187_10 or SGB_006__k141_39659_10 or SGB_006__k141_39659_9 or SGB_006__k141_45674_4 or SGB_006__k141_49845_2 or SGB_006__k141_54626_13 or SGB_006__k141_8502_6 | -
succinate dehydrogenase (methylmenaquinol 7: 0proton) | Fumarate [cytosol] + methymenaquinol 7 [extracellular space] => Succinate [cytosol] + methylmenaquinone 7 [extracellular space] | several | 1.3.5.1 | SGB_006__k141_1187_10 or SGB_006__k141_39659_10 or SGB_006__k141_39659_9 or SGB_006__k141_45674_4 or SGB_006__k141_49845_2 or SGB_006__k141_54626_13 or SGB_006__k141_8502_6 | -

Subsystem: NADH to fumarate electron transfer